agita_genomic (mishakula-group/Dechloromonas_agitata_GSM): ammonia assimilation cycle III
Organism: an organism or community that the file does not name
7 reactions and 2 genes.

1. L-Asparagine amidohydrolase (ASNN), EC 3.5.1.38, 3.5.1.2
   H2O-c0 + L-Asparagine-c0 => NH3-c0 + L-Aspartate-c0  (cytosol)
   Genes: NZ_KI912532_1_1779563_1780186
   KEGG R00485; MetaNetX MNXR96056

2. L-Aspartate ammonia-lyase (ASPT), EC 3.5.1.38, 3.5.1.2
   L-Aspartate-c0 => NH3-c0 + Fumarate-c0  (cytosol)
   Genes: NZ_KI912532_1_1779563_1780186
   KEGG R00490; MetaNetX MNXR96099

3. L-Glutamate:ammonia ligase (ADP-forming) (GALh), EC 6.3.1.2
   NH3-c0 + ATP-c0 + L-Glutamate-c0 => Phosphate-c0 + H+-c0 + ADP-c0 + L-Glutamine-c0  (cytosol)
   Genes: NZ_KI912532_1_1304010_1305401
   KEGG R00253; MetaNetX MNXR100024

4. L-Glutamine amidohydrolase (GAM), EC 3.5.1.38, 3.5.1.2
   H2O-c0 + L-Glutamine-c0 => NH3-c0 + L-Glutamate-c0  (cytosol)
   Genes: NZ_KI912532_1_1779563_1780186
   KEGG R00256; MetaNetX MNXR100030

5. glutamine synthetase, putative (rxn31278_c0), EC 6.3.1.2
   NH3-c0 + ATP-c0 + Undecaprenyl-diphospho-N-acetylmuramoyl-(N-acetylglucosamine)-L-alanyl-D-glutamyl-L-lysyl-D-alanyl-D-alanine-c0 => Phosphate-c0 + H+-c0 + ADP-c0 + Undecaprenyl-diphospho-N-acetylmuramoyl-(N-acetylglucosamine)-L-alanyl-D-glutaminyl-L-lysyl-D-alanyl-D-alanine-c0  (cytosol)
   Genes: NZ_KI912532_1_1304010_1305401

6. glutamine synthetase, putative (rxn31279_c0), EC 6.3.1.2
   NH3-c0 + ATP-c0 + Undecaprenyl-diphospho-N-acetylmuramoyl--N-acetylglucosamine-L-ala-D-glu-meso-2-6-diaminopimeloyl-D-ala-D-ala-c0 => Phosphate-c0 + H+-c0 + ADP-c0 + Undecaprenyl-diphospho-N-acetylmuramoyl-(N-acetylglucosamine)-L-alanyl-D-glutaminyl-meso-2,6-diaminopimeloyl-D-alanyl-D-alanine-c0  (cytosol)
   Genes: NZ_KI912532_1_1304010_1305401

7. D-Glutamine amidohydrolase (rxn01153_c0), EC 3.5.1.38, 3.5.1.2
   H2O-c0 + D-Glutamine => NH3-c0 + D-Glutamate-c0  (cytosol)
   Genes: NZ_KI912532_1_1779563_1780186
   KEGG R01579; MetaNetX MNXR107063